One subsystem of AGORA2 Streptococcus mutans TCI 191, a genome-scale metabolic model of Streptococcus mutans TCI 191, version 2.01: 11 reactions and 5 genes.

- Apigenin 7-O-beta-D-glucoside + UDP-apiose <=> Apigenin 7-O-[beta-D-apiosyl-(1->2)-beta-D-glucoside] + H+ + UDP in the cytosol. UDP-apiose:apigenin 7-O-beta-D-glucoside 2-O-beta-D-apiofuranosyltransferase, encoded by K9I_RS0101215.
- Digalacturonate + H2O <=> 2 D-Galacturonate in the cytosol. Digalacturonate hydrolase, encoded by K9I_RS0103825.
- 29 H2O + Chicory inulin => 29 D-Fructose + D-glucose in the cytosol. Inulin degradation by beta-2->1-fructanase, no gene assigned.
- 2 H2O + Kestose (2 fru, 1 glc inulin-type fructo-oligosaccharide) => 2 D-Fructose + D-glucose in the extracellular space. Beta-2-1 fructan degradation, extracellular (EC 3.2.1.65), no gene assigned.
- 4 H2O + Kestopentaose (4 fru, 1 glc inulin-type fructo-oligosaccharide) => 4 D-Fructose + D-glucose in the extracellular space. Beta-2-1 fructan degradation, extracellular (EC 3.2.1.65), no gene assigned.
- 3 H2O + Kestotetraose (3 fru, 1 glc inulin-type fructo-oligosaccharide) => 3 D-Fructose + D-glucose in the extracellular space. Beta-2-1 fructan degradation, extracellular (EC 3.2.1.65), no gene assigned.
- H2O + Stachyose <=> D-Galactose + Raffinose in the cytosol. a-galactosidase (stachyose) (EC 3.2.1.22), encoded by K9I_RS0103795 or WP_002265092.1.
- H2O + Raffinose => D-Galactose + Sucrose in the cytosol. Raffinose galactohydrolase (EC 3.2.1.22), encoded by K9I_RS0103795 or WP_002265092.1.
- H2O + Sucrose => D-Fructose + D-glucose in the cytosol. sucrose hydrolyzing enzyme (EC 3.2.1.26), no gene assigned.
- H2O + Raffinose => D-Fructose + Melibiose in the cytosol. raffinose hydrolyzing enzyme (EC 3.2.1.26), encoded by K9I_RS0100335.
- H2O + Melibiose => D-Galactose + D-glucose in the cytosol. a-galactosidase (melibiose) (EC 3.2.1.22), encoded by WP_002265092.1 or K9I_RS0103795.

Genes: K9I_RS0101215, K9I_RS0103825, WP_002265092.1, K9I_RS0103795, K9I_RS0100335

Subsystem: Plant polysaccharide degradation